One subsystem of AGORA2 Capnocytophaga sp oral taxon 412 str F0487, a genome-scale metabolic model of Capnocytophaga sp oral taxon 412 str F0487, version 2.01: 113 reactions and 12 genes.

reaction | equation | compartment | EC | gene rule | PMID
1-tetradecanoyl-sn-glycerol 3-phosphate O-acyltransferase (n-C12:0) | 1-acyl-sn-glycerol 3-phosphate(2-) + Dodecanoyl-ACP (n-C12:0ACP) → acyl carrier protein + 1,2-didodecanoyl-sn-glycerol 3-phosphate | cytosol | 2.3.1.51 | HMPREF1321_RS10275 | -
2-methylbutanoyl-CoA[acyl-carrier-protein] transferase | 2-methylbutanoyl-CoA(4-) + acyl carrier protein ⇌ 2-methylbutanoyl-ACP,2-methylbutyryl-ACP + CoA | cytosol | 2.3.1.180 | HMPREF1321_RS02825 | -
14-methyl-hexa-decanoyl-ACP[acyl-carrier-protein] transferase | 14-methyl-hexa-decanoyl-ACP + CoA ⇌ acyl carrier protein + fa12coa,Anteiso-C17:0 CoA Anteisoheptadecanoyl-CoA | cytosol | 2.3.1.180 | HMPREF1321_RS02825 | -
12-methyl-tetra-decanoyl-ACP[acyl-carrier-protein] transferase | 12-methyl-tetra-decanoyl-ACP + CoA ⇌ acyl carrier protein + fa4coa,Anteiso-C15:0 CoA Anteisopentadecanoyl-CoA | cytosol | 2.3.1.180 | HMPREF1321_RS02825 | -
2-methylpropionyl-CoA[acyl-carrier-protein] transferase | acyl carrier protein + isobutyryl-CoA(4-) ⇌ 2-methylpropionyl-ACP,isobutyryl-ACP + CoA | cytosol | 2.3.1.180 | HMPREF1321_RS02825 | -
14-methyl-pentadecanoyl-ACP[acyl-carrier-protein] transferase | 14-methyl-pentadecanoyl-ACP + CoA ⇌ acyl carrier protein + fa6coa,Iso-C16:0 CoA Isohexadecanoyl-CoA | cytosol | 2.3.1.180 | HMPREF1321_RS02825 | -
15-methyl-hexa-decanoyl-ACP[acyl-carrier-protein] transferase | 15-methyl-hexa-decanoyl-ACP + CoA ⇌ acyl carrier protein + fa11coa, Iso-C17:0 CoA Isoheptadecanoyl-CoA | cytosol | 2.3.1.180 | HMPREF1321_RS02825 | -
13-methyl-tetra-decanoyl-ACP[acyl-carrier-protein] transferase | 13-methyl-tetra-decanoyl-ACP + CoA ⇌ acyl carrier protein + fa3coa,Iso-C15:0 CoA Isopentadecanoyl-CoA | cytosol | 2.3.1.180 | HMPREF1321_RS02825 | -
12-methyl-tridecanoyl-ACP[acyl-carrier-protein] transferase | 12-methyl-tridecanoyl-ACP + CoA ⇌ acyl carrier protein + fa1coa,Iso-C14:0 CoA Isotetradecanoyl-CoA | cytosol | 2.3.1.180 | HMPREF1321_RS02825 | -
3-methylbutanoyl-CoA[acyl-carrier-protein] transferase | acyl carrier protein + Isovaleryl-CoA ⇌ 3-methylbutanoyl-ACP,isovaleryl-ACP + CoA | cytosol | 2.3.1.180 | HMPREF1321_RS02825 | -
hexadecanoyl-ACP[acyl-carrier-protein] transferase | CoA + Palmitoyl-ACP (n-C16:0ACP) ⇌ acyl carrier protein + Palmitoyl-CoA (n-C16:0CoA) | cytosol | 2.3.1.180 | HMPREF1321_RS02825 | -
stearyl-ACP[acyl-carrier-protein] transferase | CoA + Octadecanoyl-ACP (n-C18:0ACP) ⇌ acyl carrier protein + Stearoyl-CoA (n-C18:0CoA) | cytosol | 2.3.1.180 | HMPREF1321_RS02825 | -
tetradecanoyl-ACP[acyl-carrier-protein] transferase | CoA + Myristoyl-ACP (n-C14:0ACP) ⇌ acyl carrier protein + Tetradecanoyl-CoA (n-C14:0CoA) | cytosol | 2.3.1.180 | HMPREF1321_RS02825 | -
myristoyl-1-acylglycerol-3-phosphate O-acyltransferase | 1-tetradecanoyl-sn-glycerol 3-phosphate + Tetradecanoyl-CoA (n-C14:0CoA) → CoA + 1,2-ditetradecanoyl-sn-glycerol 3-phosphate | cytosol | 2.3.1.51 | HMPREF1321_RS10275 | -
CDP-diacylglycerol synthetase (n-C14:0) | CTP + H+ + 1,2-ditetradecanoyl-sn-glycerol 3-phosphate → CDP-1,2-ditetradecanoylglycerol + Diphosphate | cytosol | 2.7.7.41 | HMPREF1321_RS06815 or HMPREF1321_RS06990 | -
Phosphatidylglycerol synthase (n-C14:0) | CDP-1,2-ditetradecanoylglycerol + Glycerol 3-phosphate → CMP + H+ + Phosphatidylglycerophosphate (ditetradecanoyl, n-C14:0) | cytosol | 2.7.8.5 | HMPREF1321_RS06985 | -
Phosphatidylserine syntase (n-C14:0) | CDP-1,2-ditetradecanoylglycerol + L-serine → CMP + H+ + phosphatidylserine (ditetradecanoyl, n-C14:0) | cytosol | 2.7.8.8 | HMPREF1321_RS05990 | -
Phosphatidylserine decarboxylase (n-C14:0) | H+ + phosphatidylserine (ditetradecanoyl, n-C14:0) → CO2 + phosphatidylethanolamine (ditetradecanoyl, n-C14:0) | cytosol | 4.1.1.65 | HMPREF1321_RS08285 | -
stearoyl-1-acylglycerol-3-phosphate O-acyltransferase | 1-octadecanoyl-sn-glycerol 3-phosphate + Stearoyl-CoA (n-C18:0CoA) → CoA + 1,2-dioctadecanoyl-sn-glycerol 3-phosphate | cytosol | 2.3.1.51 | HMPREF1321_RS10275 | -
CDP-diacylglycerol synthetase (n-C18:0) | CTP + H+ + 1,2-dioctadecanoyl-sn-glycerol 3-phosphate → CDP-1,2-dioctadecanoylglycerol + Diphosphate | cytosol | 2.7.7.41 | HMPREF1321_RS06990 or HMPREF1321_RS06815 | -
Phosphatidylglycerol synthase (n-C18:0) | CDP-1,2-dioctadecanoylglycerol + Glycerol 3-phosphate → CMP + H+ + Phosphatidylglycerophosphate (dioctadecanoyl, n-C18:0) | cytosol | 2.7.8.5 | HMPREF1321_RS06985 | -
phosphatidylglycerol phosphate phosphatase (n-C18:0) | H2O + Phosphatidylglycerophosphate (dioctadecanoyl, n-C18:0) → Phosphatidylglycerol (dioctadecanoyl, n-C18:0) + phosphate | cytosol | 3.1.3.27 | - | -
stearoyl-cardiolipin synthase | 2 Phosphatidylglycerol (dioctadecanoyl, n-C18:0) ⇌ cardiolipin (tetraoctadecanoyl, n-C18:0) + Glycerol | cytosol | 2.7.8.- | HMPREF1321_RS04285 | -
myristoyl-cardiolipin synthase | 2 Phosphatidylglycerol (ditetradecanoyl, n-C14:0) ⇌ cardiolipin (tetratetradecanoyl, n-C14:0) + Glycerol | cytosol | 2.7.8.- | HMPREF1321_RS04285 | -
palmitoyl-cardiolipin synthase | 2 Phosphatidylglycerol (dihexadecanoyl, n-C16:0) ⇌ cardiolipin (tetrahexadecanoyl, n-C16:0) + Glycerol | cytosol | 2.7.8.- | HMPREF1321_RS04285 | -
anteisopentadecanoyl-cardiolipin synthase | 2 Phosphatidylglycerol (12-methyl-tetradecanoyl, anteiso-C15) ⇌ cardiolipin (12-methyl-tetradecanoyl, anteiso-C15) + Glycerol | cytosol | 2.7.8.- | HMPREF1321_RS04285 | -
anteisoheptadecanoyl-cardiolipin synthase | 2 Phosphatidylglycerol (14-methyl-hexadecanoyl, anteiso-C17) ⇌ cardiolipin (14-methyl-hexadecanoyl, anteiso-C17) + Glycerol | cytosol | 2.7.8.- | HMPREF1321_RS04285 | -
isotetradecanoyl-cardiolipin synthase | 2 Phosphatidylglycerol (12-methyltridecanoyl, iso-C14) ⇌ cardiolipin (12-methyl-tridecanoyl, iso-C14) + Glycerol | cytosol | 2.7.8.- | HMPREF1321_RS04285 | -
isopentadecanoyl-cardiolipin synthase | 2 Phosphatidylglycerol (13-methyltetradecanoyl, iso-C15) ⇌ cardiolipin (13-methyl-tetradecanoyl, iso-C15) + Glycerol | cytosol | 2.7.8.- | HMPREF1321_RS04285 | -
isohexadecanoyl-cardiolipin synthase | 2 Phosphatidylglycerol (14-methylpentadecanoyl, iso-C16) ⇌ cardiolipin (14-methyl-pentadecanoyl, iso-C16) + Glycerol | cytosol | 2.7.8.- | HMPREF1321_RS04285 | -
isoheptadecanoyl-cardiolipin synthase | 2 Phosphatidylglycerol (15-methyl-hexadecanoyl, iso-C17) ⇌ cardiolipin (15-methyl-hexadecanoyl, iso-C17) + Glycerol | cytosol | 2.7.8.- | HMPREF1321_RS04285 | -
Phosphatidylserine syntase (n-C18:0) | CDP-1,2-dioctadecanoylglycerol + L-serine → CMP + H+ + phosphatidylserine (dioctadecanoyl, n-C18:0) | cytosol | 2.7.8.8 | HMPREF1321_RS05990 | -
Phosphatidylserine decarboxylase (n-C18:0) | H+ + phosphatidylserine (dioctadecanoyl, n-C18:0) → CO2 + phosphatidylethanolamine (dioctadecanoyl, n-C18:0) | cytosol | 4.1.1.65 | HMPREF1321_RS08285 | -
palmitoyl-1-acylglycerol-3-phosphate O-acyltransferase | 1-hexadecanoyl-sn-glycerol 3-phosphate + Palmitoyl-CoA (n-C16:0CoA) → CoA + 1,2-dihexadecanoyl-sn-glycerol 3-phosphate | cytosol | 2.3.1.51 | HMPREF1321_RS10275 | -
CDP-diacylglycerol synthetase (n-C16:0) | CTP + H+ + 1,2-dihexadecanoyl-sn-glycerol 3-phosphate → CDP-1,2-dihexadecanoylglycerol + Diphosphate | cytosol | 2.7.7.41 | HMPREF1321_RS06990 or HMPREF1321_RS06815 | -
Phosphatidylglycerol synthase (n-C16:0) | CDP-1,2-dihexadecanoylglycerol + Glycerol 3-phosphate → CMP + H+ + Phosphatidylglycerophosphate (dihexadecanoyl, n-C16:0) | cytosol | 2.7.8.5 | HMPREF1321_RS06985 | -
Phosphatidylserine syntase (n-C16:0) | CDP-1,2-dihexadecanoylglycerol + L-serine → CMP + H+ + phosphatidylserine (dihexadecanoyl, n-C16:0) | cytosol | 2.7.8.8 | HMPREF1321_RS05990 | -
Phosphatidylserine decarboxylase (n-C16:0) | H+ + phosphatidylserine (dihexadecanoyl, n-C16:0) → CO2 + phosphatidylethanolamine (dihexadecanoyl, n-C16:0) | cytosol | 4.1.1.65 | HMPREF1321_RS08285 | -
isotetradecanoyl-1-acylglycerol-3-phosphate O-acyltransferase | 1-isotetradecanoyl-sn-glycerol 3-phosphate (12-methyl-tridecanoyl, iso-C14) + fa1coa,Iso-C14:0 CoA Isotetradecanoyl-CoA → CoA + H+ + 1,2-diisotetradecanoyl-sn-glycerol 3-phosphate (12-methyl-tridecanoyl, iso-C14) | cytosol | 2.3.1.51 | HMPREF1321_RS10275 | -
isotetradecanoyl-phosphatidate cytidylyltransferase | CTP + H+ + 1,2-diisotetradecanoyl-sn-glycerol 3-phosphate (12-methyl-tridecanoyl, iso-C14) → CDP-1,2-diisotetradecanoylglycerol (12-methyl-tridecanoyl, iso-C14) + Diphosphate | cytosol | 2.7.7.41 | HMPREF1321_RS06990 or HMPREF1321_RS06815 | -
isotetradecanoyl-CDPdiacylglycerolsn-glycerol-3-phosphate 3-phosphatidyltransferase | CDP-1,2-diisotetradecanoylglycerol (12-methyl-tridecanoyl, iso-C14) + Glycerol 3-phosphate → CMP + H+ + Phosphatidylglycerophosphate (12-methyltridecanoyl, iso-C14) | cytosol | 2.7.8.5 | HMPREF1321_RS06985 | -
isotetradecanoyl-CDPdiacylglycerol-serine O-phosphatidyltransferase | CDP-1,2-diisotetradecanoylglycerol (12-methyl-tridecanoyl, iso-C14) + L-serine → CMP + H+ + Phosphatidylserine (12-methyl-tridecanoyl, iso-C14) | cytosol | 2.7.8.8 | HMPREF1321_RS05990 | -
isotetradecanoyl-phosphatidylserine decarboxylase | H+ + Phosphatidylserine (12-methyl-tridecanoyl, iso-C14) → CO2 + Phosphatidylethanolamine (12-methyl-tridecanoyl, iso-C14) | cytosol | 4.1.1.65 | HMPREF1321_RS08285 | -
isopentadecanoyl-1-acylglycerol-3-phosphate O-acyltransferase | 1-isopentadecanoyl-sn-glycerol 3-phosphate (13-methyl-tetradecanoyl, iso-C15) + fa3coa,Iso-C15:0 CoA Isopentadecanoyl-CoA → CoA + H+ + 1,2-diisopentadecanoyl-sn-glycerol 3-phosphate (13-methyl-tetradecanoyl, iso-C15) | cytosol | 2.3.1.51 | HMPREF1321_RS10275 | -
isopentadecanoyl-phosphatidate cytidylyltransferase | CTP + H+ + 1,2-diisopentadecanoyl-sn-glycerol 3-phosphate (13-methyl-tetradecanoyl, iso-C15) → CDP-1,2-diisopentadecanoylglycerol (13-methyl-tetradecanoyl, iso-C15) + Diphosphate | cytosol | 2.7.7.41 | HMPREF1321_RS06815 or HMPREF1321_RS06990 | -
isopentadecanoyl-CDPdiacylglycerolsn-glycerol-3-phosphate 3-phosphatidyltransferase | CDP-1,2-diisopentadecanoylglycerol (13-methyl-tetradecanoyl, iso-C15) + Glycerol 3-phosphate → CMP + H+ + Phosphatidylglycerophosphate (13-methyltetradecanoyl, iso-C15) | cytosol | 2.7.8.5 | HMPREF1321_RS06985 | -
isopentadecanoyl-CDPdiacylglycerol-serine O-phosphatidyltransferase | CDP-1,2-diisopentadecanoylglycerol (13-methyl-tetradecanoyl, iso-C15) + L-serine → CMP + H+ + Phosphatidylserine (13-methyl-tetradecanoyl, iso-C15) | cytosol | 2.7.8.8 | HMPREF1321_RS05990 | -
isopentadecanoyl-phosphatidylserine decarboxylase | H+ + Phosphatidylserine (13-methyl-tetradecanoyl, iso-C15) → CO2 + Phosphatidylethanolamine (13-methyl-tetradecanoyl, iso-C15) | cytosol | 4.1.1.65 | HMPREF1321_RS08285 | -
isoheptadecanoyl-1-acylglycerol-3-phosphate O-acyltransferase | 1-isoheptadecanoyl-sn-glycerol 3-phosphate (15-methyl-hexadecanoyl, iso-C17) + fa11coa, Iso-C17:0 CoA Isoheptadecanoyl-CoA → CoA + 1,2-diisoheptadecanoyl-sn-glycerol 3-phosphate (15-methyl-hexadecanoyl, iso-C17) | cytosol | 2.3.1.51 | HMPREF1321_RS10275 | -
isoheptadecanoyl-phosphatidate cytidylyltransferase | CTP + H+ + 1,2-diisoheptadecanoyl-sn-glycerol 3-phosphate (15-methyl-hexadecanoyl, iso-C17) → CDP-1,2-diisoheptadecanoylglycerol (15-methyl-hexadecanoyl, iso-C17) + Diphosphate | cytosol | 2.7.7.41 | HMPREF1321_RS06990 or HMPREF1321_RS06815 | -
isoheptadecanoyl-CDPdiacylglycerolsn-glycerol-3-phosphate 3-phosphatidyltransferase | CDP-1,2-diisoheptadecanoylglycerol (15-methyl-hexadecanoyl, iso-C17) + Glycerol 3-phosphate → CMP + H+ + Phosphatidylglycerophosphate (15-methyl-hexadecanoyl, iso-C17) | cytosol | 2.7.8.5 | HMPREF1321_RS06985 | -
isoheptadecanoyl-Phosphatidylglycerophosphate phosphohydrolase | H2O + Phosphatidylglycerophosphate (15-methyl-hexadecanoyl, iso-C17) → Phosphatidylglycerol (15-methyl-hexadecanoyl, iso-C17) + phosphate | cytosol | 3.1.3.27 | - | -
isoheptadecanoyl-CDPdiacylglycerol-serine O-phosphatidyltransferase | CDP-1,2-diisoheptadecanoylglycerol (15-methyl-hexadecanoyl, iso-C17) + L-serine → CMP + H+ + Phosphatidylserine (15-methyl-hexadecanoyl, iso-C17) | cytosol | 2.7.8.8 | HMPREF1321_RS05990 | -
isoheptadecanoyl-phosphatidylserine decarboxylase | H+ + Phosphatidylserine (15-methyl-hexadecanoyl, iso-C17) → CO2 + Phosphatidylethanolamine (15-methyl-hexadecanoyl, iso-C17) | cytosol | 4.1.1.65 | HMPREF1321_RS08285 | -
isoheptadecanoyl-glycerol-3-phosphate O-acyltransferase | Glycerol 3-phosphate + fa11coa, Iso-C17:0 CoA Isoheptadecanoyl-CoA → 1-isoheptadecanoyl-sn-glycerol 3-phosphate (15-methyl-hexadecanoyl, iso-C17) + CoA | cytosol | 2.3.1.15 | - | -
isohexadecanoyl-1-acylglycerol-3-phosphate O-acyltransferase | 1-isohexadecanoyl-sn-glycerol 3-phosphate (14-methyl-pentadecanoyl, iso-C16) + fa6coa,Iso-C16:0 CoA Isohexadecanoyl-CoA → CoA + H+ + 1,2-diisohexadecanoyl-sn-glycerol 3-phosphate (14-methyl-pentadecanoyl, iso-C16) | cytosol | 2.3.1.51 | HMPREF1321_RS10275 | -
isohexadecanoyl-phosphatidate cytidylyltransferase | CTP + H+ + 1,2-diisohexadecanoyl-sn-glycerol 3-phosphate (14-methyl-pentadecanoyl, iso-C16) → CDP-1,2-diisohexadecanoylglycerol (14-methyl-pentadecanoyl, iso-C16) + Diphosphate | cytosol | 2.7.7.41 | HMPREF1321_RS06990 or HMPREF1321_RS06815 | -
isohexadecanoyl-CDPdiacylglycerolsn-glycerol-3-phosphate 3-phosphatidyltransferase | CDP-1,2-diisohexadecanoylglycerol (14-methyl-pentadecanoyl, iso-C16) + Glycerol 3-phosphate → CMP + H+ + Phosphatidylglycerophosphate (14-methylpentadecanoyl, iso-C16) | cytosol | 2.7.8.5 | HMPREF1321_RS06985 | -
isohexadecanoyl-CDPdiacylglycerol-serine O-phosphatidyltransferase | CDP-1,2-diisohexadecanoylglycerol (14-methyl-pentadecanoyl, iso-C16) + L-serine → CMP + H+ + Phosphatidylserine (14-methyl-pentadecanoyl, iso-C16) | cytosol | 2.7.8.8 | HMPREF1321_RS05990 | -
isohexadecanoyl-phosphatidylserine decarboxylase | H+ + Phosphatidylserine (14-methyl-pentadecanoyl, iso-C16) → CO2 + Phosphatidylethanolamine (14-methyl-pentadecanoyl, iso-C16) | cytosol | 4.1.1.65 | HMPREF1321_RS08285 | -
anteisopentadecanoyl-1-acylglycerol-3-phosphate O-acyltransferase | 1-anteisopentadecanoyl-sn-glycerol 3-phosphate (12-methyl-tetradecanoyl, anteiso-C15) + fa4coa,Anteiso-C15:0 CoA Anteisopentadecanoyl-CoA → CoA + H+ + 1,2-dianteisopentadecanoyl-sn-glycerol 3-phosphate (12-methyl-tetradecanoyl, anteiso-C15) | cytosol | 2.3.1.51 | HMPREF1321_RS10275 | -
anteisopentadecanoyl-phosphatidate cytidylyltransferase | CTP + H+ + 1,2-dianteisopentadecanoyl-sn-glycerol 3-phosphate (12-methyl-tetradecanoyl, anteiso-C15) → CDP-1,2-dianteisopentadecanoylglycerol (12-methyl-tetradecanoyl, anteiso-C15) + Diphosphate | cytosol | 2.7.7.41 | HMPREF1321_RS06990 or HMPREF1321_RS06815 | -
anteisopentadecanoyl-CDPdiacylglycerolsn-glycerol-3-phosphate 3-phosphatidyltransferase | CDP-1,2-dianteisopentadecanoylglycerol (12-methyl-tetradecanoyl, anteiso-C15) + Glycerol 3-phosphate → CMP + H+ + Phosphatidylglycerophosphate (12-methyl-tetradecanoyl, anteiso-C15) | cytosol | 2.7.8.5 | HMPREF1321_RS06985 | -
anteisopentadecanoyl-CDPdiacylglycerol-serine O-phosphatidyltransferase | CDP-1,2-dianteisopentadecanoylglycerol (12-methyl-tetradecanoyl, anteiso-C15) + L-serine → CMP + H+ + Phosphatidylserine (12-methyl-tetradecanoyl, anteiso-C15) | cytosol | 2.7.8.8 | HMPREF1321_RS05990 | -
anteisopentadecanoyl-phosphatidylserine decarboxylase | H+ + Phosphatidylserine (12-methyl-tetradecanoyl, anteiso-C15) → CO2 + Phosphatidylethanolamine (12-methyl-tetradecanoyl, anteiso-C15) | cytosol | 4.1.1.65 | HMPREF1321_RS08285 | -
anteisoheptadecanoyl-1-acylglycerol-3-phosphate O-acyltransferase | 1-anteisoheptadecanoyl-sn-glycerol 3-phosphate (14-methyl-hexadecanoyl, anteiso-C17) + fa12coa,Anteiso-C17:0 CoA Anteisoheptadecanoyl-CoA → CoA + 1,2-dianteisoheptadecanoyl-sn-glycerol 3-phosphate (14-methyl-hexadecanoyl, anteiso-C17) | cytosol | 2.3.1.51 | HMPREF1321_RS10275 | -
anteisoheptadecanoyl-phosphatidate cytidylyltransferase | CTP + H+ + 1,2-dianteisoheptadecanoyl-sn-glycerol 3-phosphate (14-methyl-hexadecanoyl, anteiso-C17) → CDP-1,2-dianteisoheptadecanoylglycerol (14-methyl-hexadecanoyl, anteiso-C17) + Diphosphate | cytosol | 2.7.7.41 | HMPREF1321_RS06815 or HMPREF1321_RS06990 | -
anteisoheptadecanoyl-CDPdiacylglycerolsn-glycerol-3-phosphate 3-phosphatidyltransferase | CDP-1,2-dianteisoheptadecanoylglycerol (14-methyl-hexadecanoyl, anteiso-C17) + Glycerol 3-phosphate → CMP + H+ + Phosphatidylglycerophosphate (14-methyl-hexadecanoyl, anteiso-C17) | cytosol | 2.7.8.5 | HMPREF1321_RS06985 | -
anteisoheptadecanoyl-Phosphatidylglycerophosphate phosphohydrolase | H2O + Phosphatidylglycerophosphate (14-methyl-hexadecanoyl, anteiso-C17) → Phosphatidylglycerol (14-methyl-hexadecanoyl, anteiso-C17) + phosphate | cytosol | 3.1.3.27 | - | -
anteisoheptadecanoyl-CDPdiacylglycerol-serine O-phosphatidyltransferase | CDP-1,2-dianteisoheptadecanoylglycerol (14-methyl-hexadecanoyl, anteiso-C17) + L-serine → CMP + H+ + Phosphatidylserine (14-methyl-hexadecanoyl, anteiso-C17) | cytosol | 2.7.8.8 | HMPREF1321_RS05990 | -
anteisoheptadecanoyl-phosphatidylserine decarboxylase | H+ + Phosphatidylserine (14-methyl-hexadecanoyl, anteiso-C17) → CO2 + Phosphatidylethanolamine (14-methyl-hexadecanoyl, anteiso-C17) | cytosol | 4.1.1.65 | HMPREF1321_RS08285 | -
anteisoheptadecanoyl-glycerol-3-phosphate O-acyltransferase | fa12coa,Anteiso-C17:0 CoA Anteisoheptadecanoyl-CoA + Glycerol 3-phosphate → 1-anteisoheptadecanoyl-sn-glycerol 3-phosphate (14-methyl-hexadecanoyl, anteiso-C17) + CoA | cytosol | 2.3.1.15 | - | -
CDP-diacylglycerol synthetase (n-C12:0) | CTP + H+ + 1,2-didodecanoyl-sn-glycerol 3-phosphate → CDP-1,2-didodecanoylglycerol + Diphosphate | cytosol | 2.7.7.41 | HMPREF1321_RS06990 or HMPREF1321_RS06815 | -
Phosphatidylglycerol synthase (n-C12:0) | CDP-1,2-didodecanoylglycerol + Glycerol 3-phosphate → CMP + H+ + Phosphatidylglycerophosphate (didodecanoyl, n-C12:0) | cytosol | 2.7.8.5 | HMPREF1321_RS06985 | -
Phosphatidylserine syntase (n-C12:0) | CDP-1,2-didodecanoylglycerol + L-serine → CMP + H+ + phosphatidylserine (didodecanoyl, n-C12:0) | cytosol | 2.7.8.8 | HMPREF1321_RS05990 | -
Phosphatidylserine decarboxylase (n-C12:0) | H+ + phosphatidylserine (didodecanoyl, n-C12:0) → CO2 + phosphatidylethanolamine (didodecanoyl, n-C12:0) | cytosol | 4.1.1.65 | HMPREF1321_RS08285 | -
1-tetradecanoyl-sn-glycerol 3-phosphate O-acyltransferase (n-C14:0) | 1-tetradecanoyl-sn-glycerol 3-phosphate + Myristoyl-ACP (n-C14:0ACP) → acyl carrier protein + 1,2-ditetradecanoyl-sn-glycerol 3-phosphate | cytosol | 2.3.1.51 | HMPREF1321_RS10275 | -
1-tetradec-7-enoyl-sn-glycerol 3-phosphate O-acyltransferase (n-C14:1) | 1-tetradec-7-enoyl-sn-glycerol 3-phosphate + cis-tetradec-7-enoyl-[acyl-carrier protein] (n-C14:1) → acyl carrier protein + 1,2-ditetradec-7-enoyl-sn-glycerol 3-phosphate | cytosol | 2.3.1.51 | HMPREF1321_RS10275 | -
CDP-diacylglycerol synthetase (n-C14:1) | CTP + H+ + 1,2-ditetradec-7-enoyl-sn-glycerol 3-phosphate → CDP-1,2-ditetradec-7-enoylglycerol + Diphosphate | cytosol | 2.7.7.41 | HMPREF1321_RS06815 or HMPREF1321_RS06990 | -
Phosphatidylglycerol synthase (n-C14:1) | CDP-1,2-ditetradec-7-enoylglycerol + Glycerol 3-phosphate → CMP + H+ + Phosphatidylglycerophosphate (ditetradec-7-enoyl, n-C14:1) | cytosol | 2.7.8.5 | HMPREF1321_RS06985 | -
Phosphatidylserine syntase (n-C14:1) | CDP-1,2-ditetradec-7-enoylglycerol + L-serine → CMP + H+ + phosphatidylserine (ditetradec-7-enoyl, n-C14:1) | cytosol | 2.7.8.8 | HMPREF1321_RS05990 | -
Phosphatidylserine decarboxylase (n-C14:1) | H+ + phosphatidylserine (ditetradec-7-enoyl, n-C14:1) → CO2 + phosphatidylethanolamine (ditetradec-7-enoyl, n-C14:1) | cytosol | 4.1.1.65 | HMPREF1321_RS08285 | -
1-hexadecanoyl-sn-glycerol 3-phosphate O-acyltransferase (n-C16:0) | 1-hexadecanoyl-sn-glycerol 3-phosphate + Palmitoyl-ACP (n-C16:0ACP) → acyl carrier protein + 1,2-dihexadecanoyl-sn-glycerol 3-phosphate | cytosol | 2.3.1.51 | HMPREF1321_RS10275 | -
1-hexadec-7-enoyl-sn-glycerol 3-phosphate O-acyltransferase (n-C16:1) | 1-hexadec-9-enoyl-sn-glycerol 3-phosphate + cis-hexadec-9-enoyl-[acyl-carrier protein] (n-C16:1) → acyl carrier protein + 1,2-dihexadec-9-enoyl-sn-glycerol 3-phosphate | cytosol | 2.3.1.51 | HMPREF1321_RS10275 | -
CDP-diacylglycerol synthetase (n-C16:1) | CTP + H+ + 1,2-dihexadec-9-enoyl-sn-glycerol 3-phosphate → CDP-1,2-dihexadec-9-enoylglycerol + Diphosphate | cytosol | 2.7.7.41 | HMPREF1321_RS06815 or HMPREF1321_RS06990 | -
Phosphatidylglycerol synthase (n-C16:1) | CDP-1,2-dihexadec-9-enoylglycerol + Glycerol 3-phosphate → CMP + H+ + Phosphatidylglycerophosphate (dihexadec-9-enoyl, n-C16:1) | cytosol | 2.7.8.5 | HMPREF1321_RS06985 | -
Phosphatidylserine syntase (n-C16:1) | CDP-1,2-dihexadec-9-enoylglycerol + L-serine → CMP + H+ + phosphatidylserine (dihexadec-9-enoyl, n-C16:1) | cytosol | 2.7.8.8 | HMPREF1321_RS05990 | -
Phosphatidylserine decarboxylase (n-C16:1) | H+ + phosphatidylserine (dihexadec-9-enoyl, n-C16:1) → CO2 + phosphatidylethanolamine (dihexadec-9enoyl, n-C16:1) | cytosol | 4.1.1.65 | HMPREF1321_RS08285 | -
1-octadecanoyl-sn-glycerol 3-phosphate O-acyltransferase (n-C18:0) | 1-octadecanoyl-sn-glycerol 3-phosphate + Octadecanoyl-ACP (n-C18:0ACP) → acyl carrier protein + 1,2-dioctadecanoyl-sn-glycerol 3-phosphate | cytosol | 2.3.1.51 | HMPREF1321_RS10275 | -
1-octadec-7-enoyl-sn-glycerol 3-phosphate O-acyltransferase (n-C18:1) | 1-octadec-11-enoyl-sn-glycerol 3-phosphate + cis-octadec-11-enoyl-[acyl-carrier protein] (n-C18:1) → acyl carrier protein + 1,2-dioctadec-11-enoyl-sn-glycerol 3-phosphate | cytosol | 2.3.1.51 | HMPREF1321_RS10275 | -
CDP-diacylglycerol synthetase (n-C18:1) | CTP + H+ + 1,2-dioctadec-11-enoyl-sn-glycerol 3-phosphate → CDP-1,2-dioctadec-11-enoylglycerol + Diphosphate | cytosol | 2.7.7.41 | HMPREF1321_RS06990 or HMPREF1321_RS06815 | -
Phosphatidylglycerol synthase (n-C18:1) | CDP-1,2-dioctadec-11-enoylglycerol + Glycerol 3-phosphate → CMP + H+ + Phosphatidylglycerophosphate (dioctadec-11-enoyl, n-C18:1) | cytosol | 2.7.8.5 | HMPREF1321_RS06985 | -
Phosphatidylserine syntase (n-C18:1) | CDP-1,2-dioctadec-11-enoylglycerol + L-serine → CMP + H+ + phosphatidylserine (dioctadec-11-enoyl, n-C18:1) | cytosol | 2.7.8.8 | HMPREF1321_RS05990 | -
Phosphatidylserine decarboxylase (n-C18:1) | H+ + phosphatidylserine (dioctadec-11-enoyl, n-C18:1) → CO2 + phosphatidylethanolamine (dioctadec-11-enoyl, n-C18:1) | cytosol | 4.1.1.65 | HMPREF1321_RS08285 | -
diacylglycerol kinase (n-C12:0) | 1,2-Diacyl-sn-glycerol (didodecanoyl, n-C12:0) + ATP → ADP + H+ + 1,2-didodecanoyl-sn-glycerol 3-phosphate | cytosol | 2.7.1.107 | HMPREF1321_RS00480 | -
diacylglycerol kinase (n-C14:0) | 1,2-Diacyl-sn-glycerol (ditetradecanoyl, n-C14:0) + ATP → ADP + H+ + 1,2-ditetradecanoyl-sn-glycerol 3-phosphate | cytosol | 2.7.1.107 | HMPREF1321_RS00480 | -
diacylglycerol kinase (n-C14:1) | 1,2-Diacyl-sn-glycerol (ditetradec-7-enoyl, n-C14:1) + ATP → ADP + H+ + 1,2-ditetradec-7-enoyl-sn-glycerol 3-phosphate | cytosol | 2.7.1.107 | HMPREF1321_RS00480 | -
diacylglycerol kinase (n-C16:0) | 1,2-Diacyl-sn-glycerol (dihexadecanoyl, n-C16:0) + ATP → ADP + H+ + 1,2-dihexadecanoyl-sn-glycerol 3-phosphate | cytosol | 2.7.1.107 | HMPREF1321_RS00480 | -
diacylglycerol kinase (n-C16:1) | 1,2-Diacyl-sn-glycerol (dihexadec-9-enoyl, n-C16:1) + ATP → ADP + H+ + 1,2-dihexadec-9-enoyl-sn-glycerol 3-phosphate | cytosol | 2.7.1.107 | HMPREF1321_RS00480 | -
diacylglycerol kinase (n-C18:0) | 1,2-Diacyl-sn-glycerol (dioctadecanoyl, n-C18:0) + ATP → ADP + H+ + 1,2-dioctadecanoyl-sn-glycerol 3-phosphate | cytosol | 2.7.1.107 | HMPREF1321_RS00480 | -
diacylglycerol kinase (n-C18:1) | 1,2-Diacyl-sn-glycerol (dioctadec-11-enoyl, n-C18:1) + ATP → ADP + H+ + 1,2-dioctadec-11-enoyl-sn-glycerol 3-phosphate | cytosol | 2.7.1.107 | HMPREF1321_RS00480 | -
Glycerophosphodiester Phosphodiesterase (Glycerophosphocholine) | sn-Glycero-3-phosphocholine + H2O → Choline + Glycerol 3-phosphate + H+ | cytosol | 3.1.4.2, 3.1.4.46 | HMPREF1321_RS05550 | -
Glycerol-3-Phosphate Dehydrogenase (NAD) | Glycerol 3-phosphate + NAD+ ⇌ Dihydroxyacetone phosphate + H+ + NADH | cytosol | 1.1.1.94 | HMPREF1321_RS10265 | -
Alkaline Phosphatase | Dihydroxyacetone phosphate + H2O → glycerone + phosphate | cytosol | 3.1.3.1 | HMPREF1321_RS10295 | -
glycerol-3-phosphate dehydrogenase (NADP) | Glycerol 3-phosphate + NADP+ → Dihydroxyacetone phosphate + H+ + NADPH | cytosol | 1.1.1.94 | HMPREF1321_RS10265 | -
Glycerophosphodiester phosphodiesterase (Glycerophosphoethanolamine) | sn-Glycero-3-phosphoethanolamine + H2O → Ethanolamine + Glycerol 3-phosphate + H+ | cytosol | 3.1.4.46 | HMPREF1321_RS05550 | -
Glycerophosphodiester phosphodiesterase (Glycerophosphoglycerol) | Glycerophosphoglycerol + H2O → Glycerol 3-phosphate + Glycerol + H+ | cytosol | 3.1.4.46 | HMPREF1321_RS05550 | -
anteisoheptadecanoyl-Diacylglycerol kinase | 1,2-Dianteisoheptadecanoyl-sn-glycerol + ATP → ADP + H+ + 1,2-dianteisoheptadecanoyl-sn-glycerol 3-phosphate (14-methyl-hexadecanoyl, anteiso-C17) | cytosol | 2.7.1.107 | HMPREF1321_RS00480 | -
anteisopentadecanoyl-Diacylglycerol kinase | 1,2-Dianteisopentadecanoyl-sn-glycerol + ATP → ADP + H+ + 1,2-dianteisopentadecanoyl-sn-glycerol 3-phosphate (12-methyl-tetradecanoyl, anteiso-C15) | cytosol | 2.7.1.107 | HMPREF1321_RS00480 | -
isoheptadecanoyl-Diacylglycerol kinase | 1,2-Diisoheptadecanoyl-sn-glycerol + ATP → ADP + H+ + 1,2-diisoheptadecanoyl-sn-glycerol 3-phosphate (15-methyl-hexadecanoyl, iso-C17) | cytosol | 2.7.1.107 | HMPREF1321_RS00480 | -
isohexadecanoyl-Diacylglycerol kinase | 1,2-Diisohexadecanoyl-sn-glycerol + ATP → ADP + H+ + 1,2-diisohexadecanoyl-sn-glycerol 3-phosphate (14-methyl-pentadecanoyl, iso-C16) | cytosol | 2.7.1.107 | HMPREF1321_RS00480 | -
isopentadecanoyl-Diacylglycerol kinase | 1,2-Diisopentadecanoyl-sn-glycerol + ATP → ADP + H+ + 1,2-diisopentadecanoyl-sn-glycerol 3-phosphate (13-methyl-tetradecanoyl, iso-C15) | cytosol | 2.7.1.107 | HMPREF1321_RS00480 | -
isotetradecanoyl-Diacylglycerol kinase | 1,2-Diisotetradecanoyl-sn-glycerol + ATP → ADP + H+ + 1,2-diisotetradecanoyl-sn-glycerol 3-phosphate (12-methyl-tridecanoyl, iso-C14) | cytosol | 2.7.1.107 | HMPREF1321_RS00480 | -

Subsystem: Glycerophospholipid metabolism